Cardiolipin Biosynthesis CL(12:0/15:0/16:0/18:2(9Z,11Z)) (SMP0264715)

Organism: Mus musculus
Category: Metabolite Pathway / Metabolic

Description
Cardiolipin (CL) is an important component of the inner mitochondrial membrane where it constitutes about 20% of the total lipid composition. It is essential for the optimal function of numerous enzymes that are involved in mitochondrial energy metabolism (Wikipedia). Cardiolipin biosynthesis occurs mainly in the mitochondria, but there also exists an alternative synthesis route for CDP-diacylglycerol that takes place in the endoplasmic reticulum. This second route may supplement this pathway. All membrane-localized enzymes are coloured dark green in the image. First, dihydroxyacetone phosphate (or glycerone phosphate) from glycolysis is used by the cytosolic enzyme glycerol-3-phosphate dehydrogenase [NAD(+)] to synthesize sn-glycerol 3-phosphate. Second, the mitochondrial outer membrane enzyme glycerol-3-phosphate acyltransferase esterifies an acyl-group to the sn-1 position of sn-glycerol 3-phosphate to form 1-acyl-sn-glycerol 3-phosphate (lysophosphatidic acid or LPA). Third, the enzyme 1-acyl-sn-glycerol-3-phosphate acyltransferase converts LPA into phosphatidic acid (PA or 1,2-diacyl-sn-glycerol 3-phosphate) by esterifying an acyl-group to the sn-2 position of the glycerol backbone. PA is then transferred to the inner mitochondrial membrane to continue cardiolipin synthesis. Fourth, magnesium-dependent phosphatidate cytidylyltransferase catalyzes the conversion of PA into CDP-diacylglycerol. Fifth, CDP-diacylglycerol--glycerol-3-phosphate 3-phosphatidyltransferase synthesizes phosphatidylglycerophosphate (PGP). Sixth, phosphatidylglycerophosphatase and protein-tyrosine phosphatase dephosphorylates PGP to form phosphatidylglycerol (PG). Last, cardiolipin synthase catalyzes the synthesis of cardiolipin by transferring a phosphatidyl group from a second CDP-diacylglycerol to PG. It requires a divalent metal cation cofactor.

References
PMID 3027100, PMID 3755721, PMID 3015943, PMID 1721057, PMID 16682971, PMID 16141072